Exchange and demand reactions in an organism or community that the file does not name
Subsystem of EcuniculiEC1 (maureencarey/paradigm), a genome-scale metabolic model of an organism or community that the file does not name. It holds 142 reactions.

Boundary reactions, cytosol, both ways: lipid.
Boundary reactions, extracellular space, both ways: L-Aspartate; Cu+; L-Cysteine; Dodecanoate (n-C12:0); Phosphoethanolamine KDO(2)-lipid (A); Iron (Fe3+); Gamma-butyrobetaine; Isethionic acid; Potassium; Sodium; (O16 antigen)x4 core oligosaccharide lipid A; Protoheme C34H30FeN4O4; Putrescine; Tetradecanoate (n-C14:0); Zinc; H+; Citrate; Cold adapted KDO(2)-lipid (A); Core oligosaccharide lipid A diphosphate; L-Carnitine; Reduced glutathione; L-Histidine; L-Lysine; Magnesium; Manganese; Molybdate; Octadecenoate (n-C18:1); Ornithine; Phosphate; Sulfate; Sulfoacetate; KDO(2)-lipid IV(A); H2O; Ergosterol; Hexadecanoate (n-C16:0); Hexadecenoate (n-C16:1); Octadecanoate (n-C18:0); L-Glutamate; L-Proline; D-Ribose; Sulfite; Zymosterol; Iron; Spermidine; Choline sulfate; D-Xylose; Thiosulfate; Calcium; L-Arginine; D-Galactose; D-Methionine; Fe2+; Cys Gly; Glycine betaine; Nickel; Two linked disacharide pentapeptide and tripeptide murein units (uncrosslinked, middle of chain); Phosphatidylethanolamine (18:0/18:2(9Z,12Z)); Phosphatidylethanolamine (18:1(11Z)/18:2(9Z,12Z)); Phosphatidylethanolamine (18:1(11Z)/18:3(5Z,9Z,12Z)); Phosphatidylethanolamine (18:1(9Z)/18:1(9Z)); Phosphatidylethanolamine (18:1(9Z)/18:4(5Z,9Z,12Z,15Z)); Phosphatidylglycerophosphate (1-(11Z)-octadecenoyl,2-hexadecanoyl, 18:1(11Z)/16:0); Cadmium; Crotonobetaine; ARSENOBETAINE C5H11AsO2; L-Methionine; Methanesulfonate; Proline betaine; Decanoate (n-C10:0); Butanesulfonate; Choline; (enterobacterial common antigen)x4 core oligosaccharide lipid A; Ethanesulfonate; Hexanoate (n-C6:0); Core oligosaccharide lipid A; KDO(2)-lipid (A); Octanoate (n-C8:0); Tungstate; Fecosterol; Peptide; 1' Phosphoethanolamin lipidIVa; Chromate; Two disacharide linked murein units, pentapeptide corsslinked tripeptide (A2pm->A2pm) (middle of chain); 1-Phosphatidyl-D-myo-inositol (1-(9Z)-octadecenoyl,2-hexadecanoyl, 18:1(9Z)/16:0); Phosphatidylethanolamine (18:0/18:1(9Z)); Phosphatidylethanolamine (18:1(9Z)/18:2(9Z,12Z)); Phosphatidylglycerol (1-(11Z)-octadecenoyl,2-hexadecanoyl, 18:1(11Z)/16:0); Phosphatidylglycerol (1-(9Z)-octadecenoyl,2-hexadecanoyl, 18:1(9Z)/16:0); Phosphatidylglycerophosphate (1-(9Z)-octadecenoyl,2-hexadecanoyl, 18:1(9Z)/16:0); Cob II alamin C62H88CoN13O14P; Ectoine; Ferrichrome C24H38FeN9O11; Tetradecenoate (n-C14:1); D-Allose; 4-Amino-4-deoxy-L-arabinose modified core oligosaccharide lipid A; Episterol; Co2+; Phosphatidylethanolamine (18:0/18:3(5Z,9Z,12Z)); Phosphatidylethanolamine (18:0/18:4(5Z,9Z,12Z,15Z)); Phosphatidylethanolamine (18:1(11Z)/18:1(9Z)); Phosphatidylethanolamine (18:1(11Z)/18:4(5Z,9Z,12Z,15Z)); Phosphatidylethanolamine (18:2(9Z,12Z)/18:3(5Z,9Z,12Z)); Lanosterol; Chitobiose; 1-Phosphatidyl-D-myo-inositol (1-(11Z)-octadecenoyl,2-hexadecanoyl, 18:1(11Z)/16:0); Phosphatidylethanolamine (18:1(9Z)/18:3(5Z,9Z,12Z)); 1,2-ditetradec-7-enoyl-sn-glycerol 3-phosphate; Heptosyl-glucosyl-heptosyl-heptosyl-kdo2-lipidA; Heptosyl-glucosyl-heptosyl-heptosyl-kdo2-lipidA (glucosediamine); Periplasmic lipid A binding protein; 1' Phosphoethanolamin lipidIVa; Phosphatidylethanolamine (dihexadecanoyl, n-C16:0); Phosphatidylethanolamine (dihexadec-9enoyl, n-C16:1); Phosphatidylglycerol (didodecanoyl, n-C12:0); Phosphatidylglycerol (ditetradecanoyl, n-C14:0); Phosphatidylglycerol (dioctadec-11-enoyl, n-C18:1); Phosphatidylglycerophosphate (dihexadec-9-enoyl, n-C16:1); Phosphatidylglycerophosphate (dioctadecanoyl, n-C18:0); 1,2-didodecanoyl-sn-glycerol 3-phosphate; 1,2-dioctadecanoyl-sn-glycerol 3-phosphate; 1,2-dioctadec-11-enoyl-sn-glycerol 3-phosphate; Phosphatidylethanolamine (didodecanoyl, n-C12:0); Phosphatidylethanolamine (dioctadecanoyl, n-C18:0); Phosphatidylethanolamine (dioctadec-11-enoyl, n-C18:1); Two linked disacharide tripeptide murein units (uncrosslinked, middle of chain); Two disacharide linked murein units, tripeptide crosslinked tripeptide (A2pm->A2pm) (middle of chain); Phosphatidylglycerol (ditetradec-7-enoyl, n-C14:1); Phosphatidylglycerol (dioctadecanoyl, n-C18:0); Phosphatidylglycerophosphate (ditetradecanoyl, n-C14:0); 1,2-ditetradecanoyl-sn-glycerol 3-phosphate; 1,2-dihexadecanoyl-sn-glycerol 3-phosphate; Phosphatidylethanolamine (ditetradecanoyl, n-C14:0); Phosphatidylglycerol (dihexadecanoyl, n-C16:0); Phosphatidylglycerophosphate (didodecanoyl, n-C12:0); Phosphatidylglycerophosphate (ditetradec-7-enoyl, n-C14:1); 1,2-dihexadec-9-enoyl-sn-glycerol 3-phosphate; Phosphatidylethanolamine (ditetradec-7-enoyl, n-C14:1); Phosphatidylglycerol (dihexadec-9-enoyl, n-C16:1); Phosphatidylglycerophosphate (dihexadecanoyl, n-C16:0); Phosphatidylglycerophosphate (dioctadec-11-enoyl, n-C18:1).
Boundary reactions, extracellular, both ways: protein.